Cardiolipin Biosynthesis CL(20:3(11Z,14Z,17Z)/20:4(5Z,8Z,11Z,14Z)/16:0/20:2(11Z,14Z)) (SMP0335941)

Organism: Mus musculus
Category: Metabolite Pathway / Metabolic

Description:
Cardiolipin (CL) is an important component of the inner mitochondrial membrane where it constitutes about 20% of the total lipid composition. It is essential for the optimal function of numerous enzymes that are involved in mitochondrial energy metabolism (Wikipedia). Cardiolipin biosynthesis occurs mainly in the mitochondria, but there also exists an alternative synthesis route for CDP-diacylglycerol that takes place in the endoplasmic reticulum. This second route may supplement this pathway. All membrane-localized enzymes are coloured dark green in the image. First, dihydroxyacetone phosphate (or glycerone phosphate) from glycolysis is used by the cytosolic enzyme glycerol-3-phosphate dehydrogenase [NAD(+)] to synthesize sn-glycerol 3-phosphate. Second, the mitochondrial outer membrane enzyme glycerol-3-phosphate acyltransferase esterifies an acyl-group to the sn-1 position of sn-glycerol 3-phosphate to form 1-acyl-sn-glycerol 3-phosphate (lysophosphatidic acid or LPA). Third, the enzyme 1-acyl-sn-glycerol-3-phosphate acyltransferase converts LPA into phosphatidic acid (PA or 1,2-diacyl-sn-glycerol 3-phosphate) by esterifying an acyl-group to the sn-2 position of the glycerol backbone. PA is then transferred to the inner mitochondrial membrane to continue cardiolipin synthesis. Fourth, magnesium-dependent phosphatidate cytidylyltransferase catalyzes the conversion of PA into CDP-diacylglycerol. Fifth, CDP-diacylglycerol--glycerol-3-phosphate 3-phosphatidyltransferase synthesizes phosphatidylglycerophosphate (PGP). Sixth, phosphatidylglycerophosphatase and protein-tyrosine phosphatase dephosphorylates PGP to form phosphatidylglycerol (PG). Last, cardiolipin synthase catalyzes the synthesis of cardiolipin by transferring a phosphatidyl group from a second CDP-diacylglycerol to PG. It requires a divalent metal cation cofactor.

References:
PMID 3027100, PMID 3755721, PMID 3015943, PMID 1721057, PMID 16682971, PMID 16141072